Pathway: Methane metabolism - Streptomyces sp. VB1
KEGG pathway stvb00680
Organism: Streptomyces sp. VB1 (Prokaryotes > Bacteria > Actinomycetota > Streptomyces)
Derived from the reference map by orthology, which does not show that the pathway is active here.
Only part of this genome's gene assignments is listed here.
Class: Metabolism > Energy metabolism

Methane is metabolized principally by methanotrophs and methanogens in the global carbon cycle. Methanotrophs consume methane as the only source of carbon, while methanogens produce methane as a metabolic byproduct. Methylotrophs, which are microorganisms that can obtain energy for growth by oxidizing one-carbon compounds, such as methanol and methane, are situated between methanotrophs and methanogens. Methanogens can obtain energy for growth by converting a limited number of substrates to methane under anaerobic conditions. Three types of methanogenic pathways are known: CO2 to methane, methanol to methane, and acetate to methane. Methanogens use 2-mercaptoethanesulfonate (CoM; coenzyme M) as the terminal methyl carrier in methanogenesis and have four enzymes for CoM biosynthesis. Coenzyme B-Coenzyme M heterodisulfide reductase (Hdr), requiring for the final reaction steps of methanogenic pathway, is divided into two types: cytoplasmic HdrABC in most methanogens and membrane-bound HdrED in Methanosarcina species. In methanotrophs and methyltrophs methane is oxidized to form formaldehyde, which is at the diverging point for further oxidation to CO2 for energy source and assimilation for biosynthesis. There are three pathways that convert formaldehyde to C2 or C3 compounds: serine pathway, ribulose monophosphate pathway, and xylulose monophosphate pathway. The first two pathways are found in prokaryotes and the third is found in yeast. As a special case of methylotrophs, various amines can be used as carbon sources in trimethylamine metabolism.

F420 biosynthesis, archaea (module M00378, partly present)
(1) 5-Amino-6-(1-D-ribitylamino)uracil => 5-Amino-5-(4-hydroxybenzyl)-6-(D-ribitylimino)-5,6-dihydrouracil. 5-Amino-6-(1-D-ribitylamino)uracil + L-Tyrosine + S-Adenosyl-L-methionine <=> 5-Amino-5-(4-hydroxybenzyl)-6-(D-ribitylimino)-5,6-dihydrouracil + Iminoglycine + L-Methionine + 5'-Deoxyadenosine (R12161, EC 2.5.1.147). Catalysed by FO synthase: OH133_22270.
(2) 5-Amino-5-(4-hydroxybenzyl)-6-(D-ribitylimino)-5,6-dihydrouracil => 7,8-Didemethyl-8-hydroxy-5-deazariboflavin. 5-Amino-5-(4-hydroxybenzyl)-6-(D-ribitylimino)-5,6-dihydrouracil + S-Adenosyl-L-methionine <=> 7,8-Didemethyl-8-hydroxy-5-deazariboflavin + Ammonia + L-Methionine + 5'-Deoxyadenosine (R12162, EC 4.3.1.32). Catalysed by FO synthase: OH133_22270.
(3) New starting compound: (2S)-2-Phospholactate => (2S)-Lactyl-2-diphospho-5'-guanosine. (2S)-2-Phospholactate + GTP <=> (2S)-Lactyl-2-diphospho-5'-guanosine + Diphosphate (R09397, EC 2.7.7.68). Catalysed by 2-phospho-L-lactate/phosphoenolpyruvate guanylyltransferase: cofC (OH133_10085).
(4) (2S)-Lactyl-2-diphospho-5'-guanosine + 7,8-Didemethyl-8-hydroxy-5-deazariboflavin => Coenzyme F420-0. 7,8-Didemethyl-8-hydroxy-5-deazariboflavin + (2S)-Lactyl-2-diphospho-5'-guanosine <=> Coenzyme F420-0 + GMP (R09398, EC 2.7.8.28). Catalysed by LPPG:FO 2-phospho-L-lactate transferase: cofD (OH133_23605).
(5) Coenzyme F420-0 => Coenzyme F420-1. Reaction R09399.
(6) Coenzyme F420-1 => Coenzyme F420. Reaction R09400.

Serine biosynthesis, glycerate-3P => serine (module M00020, partly present)
(1) 3-Phospho-D-glycerate => 3-Phosphonooxypyruvate. Reaction R01513.
(2) 3-Phosphonooxypyruvate => O-Phospho-L-serine. O-Phospho-L-serine + 2-Oxoglutarate <=> 3-Phosphonooxypyruvate + L-Glutamate (R04173, EC 2.6.1.52). Catalysed by phosphoserine aminotransferase: serC (OH133_16345).
(3) O-Phospho-L-serine => L-Serine. O-Phospho-L-serine + H2O <=> L-Serine + Orthophosphate (R00582, EC 3.1.3.3). Catalysed by phosphoserine phosphatase: serB (OH133_30430).

Further reactions
  Glycine => L-Serine. 5,10-Methylenetetrahydrofolate + Glycine + H2O <=> Tetrahydrofolate + L-Serine (R00945, EC 2.1.2.1). Catalysed by glycine hydroxymethyltransferase: OH133_11540.
  2-Phospho-D-glycerate <=> Phosphoenolpyruvate. 2-Phospho-D-glycerate <=> Phosphoenolpyruvate + H2O (R00658, EC 4.2.1.11). Catalysed by enolase 1/2/3: eno (OH133_23275), eno (OH133_36800).
  Phosphoenolpyruvate => Oxaloacetate. Orthophosphate + Oxaloacetate <=> H2O + Phosphoenolpyruvate + CO2 (R00345, EC 4.1.1.31). Catalysed by phosphoenolpyruvate carboxylase: ppc (OH133_23025).
  Acetyl phosphate <=> Acetyl-CoA. Acetyl-CoA + Orthophosphate <=> CoA + Acetyl phosphate (R00230, EC 2.3.1.8). Catalysed by phosphate acetyltransferase: pta (OH133_11250).
  D-Fructose 1,6-bisphosphate => D-Fructose 6-phosphate. D-Fructose 1,6-bisphosphate + H2O <=> D-Fructose 6-phosphate + Orthophosphate (R00762, EC 3.1.3.11). Catalysed by fructose-1,6-bisphosphatase II: glpX (OH133_13185).
  D-Fructose 6-phosphate => D-Fructose 1,6-bisphosphate. ATP + D-Fructose 6-phosphate <=> ADP + D-Fructose 1,6-bisphosphate (R00756, EC 2.7.1.11). Catalysed by ATP-dependent phosphofructokinase / diphosphate-dependent phosphofructokinase: OH133_34255.
  L-Serine => 5,10-Methylenetetrahydromethanopterin. L-Serine + 5,6,7,8-Tetrahydromethanopterin <=> 5,10-Methylenetetrahydromethanopterin + Glycine + H2O (R09099, EC 2.1.2.1). Catalysed by glycine hydroxymethyltransferase: OH133_11540.
  Phosphoenolpyruvate => Enolpyruvoyl-2-diphospho-5'-guanosine. Phosphoenolpyruvate + GTP <=> Enolpyruvoyl-2-diphospho-5'-guanosine + Diphosphate (R12646, EC 2.7.7.105). Catalysed by 2-phospho-L-lactate/phosphoenolpyruvate guanylyltransferase: cofC.
  Enolpyruvoyl-2-diphospho-5'-guanosine + 7,8-Didemethyl-8-hydroxy-5-deazariboflavin => Dehydro coenzyme F420-0. Enolpyruvoyl-2-diphospho-5'-guanosine + 7,8-Didemethyl-8-hydroxy-5-deazariboflavin <=> GMP + Dehydro coenzyme F420-0 (R12648, EC 2.7.8.28). Catalysed by LPPG:FO 2-phospho-L-lactate transferase: cofD.
  S-(Hydroxymethyl)glutathione => S-Formylglutathione. S-(Hydroxymethyl)glutathione + NAD+ <=> S-Formylglutathione + NADH + H+ (R06983, EC 1.1.1.284). Catalysed by S-(hydroxymethyl)glutathione dehydrogenase / alcohol dehydrogenase: OH133_30960.
